iMM1415 (ImNotaGit/MTA): Glycolysis/Gluconeogenesis
Organism: Mus musculus
29 reactions and 65 genes.

- Ethanol + Nicotinamide adenine dinucleotide phosphate -> Acetaldehyde + H+ + Nicotinamide adenine dinucleotide phosphate - reduced in the cytosol. Alcohol dehydrogenase (ethanol, NADP) (EC 1.1.1.1, 1.1.1.184, 1.1.1.2), encoded by Akr1a1 or Akr1a1.
- Acetaldehyde + H2O + Nicotinamide adenine dinucleotide -> Acetate + 2 H+ + Nicotinamide adenine dinucleotide - reduced in the cytosol. Aldehyde dehydrogenase (acetaldehyde, NAD) (EC 1.2.1.3, 1.2.1.5), encoded by Aldh3a1 or Aldh7a1 or Aldh1a2 or Aldh3a2 or 222 or Aldh1a2 or Aldh3b1 or Aldh1a1 or Aldh1a2 or Aldh9a1 or Aldh1a3.
- Acetate + ATP C10H12N5O13P3 + Coenzyme A -> Acetyl-CoA + AMP C10H12N5O7P + Diphosphate in the cytosol. Acetyl-CoA synthetase (EC 6.2.1.1), encoded by Aacs or Acss2 or Acss2.
- Acetaldehyde + H2O + Nicotinamide adenine dinucleotide phosphate -> Acetate + 2 H+ + Nicotinamide adenine dinucleotide phosphate - reduced in the cytosol. Aldehyde dehydrogenase (acetaldehyde, NADP) (EC 1.2.1.-, 1.2.1.4, 1.2.1.5), encoded by Aldh9a1 or Aldh3b1 or Aldh3a1 or Aldh1a2 or Aldh1a2 or 222 or Aldh1a2 or Aldh3a2.
- Acetaldehyde + H2O + Nicotinamide adenine dinucleotide -> Acetate + 2 H+ + Nicotinamide adenine dinucleotide - reduced in the mitochondrion. Aldehyde dehydrogenase  acetylaldehyde  NAD   mitochondrial (EC 1.2.1.3, 1.2.1.5), encoded by Aldh1b1 or Aldh2.
- Acetate + ATP C10H12N5O13P3 + Coenzyme A -> Acetyl-CoA + AMP C10H12N5O7P + Diphosphate in the mitochondrion. Acetyl CoA synthetase (EC 6.2.1.1), encoded by Acss1.
- Ethanol + Hydrogen peroxide -> Acetaldehyde + 2 H2O in the peroxisome. Catalase A, peroxisomal (ethanol) (EC 1.11.1.6), encoded by Cat.
- D-Glycerate 2-phosphate <-> H2O + Phosphoenolpyruvate in the cytosol. Enolase (EC 4.2.1.11), encoded by Eno1 or 26237 or Eno3 or Eno3 or Eno2.
- ADP C10H12N5O10P2 + H+ + Phosphoenolpyruvate -> ATP C10H12N5O13P3 + Pyruvate in the cytosol. Pyruvate kinase (EC 2.7.1.40), encoded by Pkm or Pklr or Pkm or Pklr or Tmem54 or Pkm.
- Ethanol + H+ + Nicotinamide adenine dinucleotide phosphate - reduced + O2 -> Acetaldehyde + 2 H2O + Nicotinamide adenine dinucleotide phosphate in the cytosol. Ethanol monooxygenase, encoded by Cyp2e1.
- Glycerol 3-phosphate [cytosol] + Flavin adenine dinucleotide oxidized [mitochondrion] -> Dihydroxyacetone phosphate [cytosol] + Flavin adenine dinucleotide reduced [mitochondrion]. Glycerol-3-phosphate dehydrogenase (FAD), mitochondrial (EC 1.1.99.5), encoded by Gpd2.
- D-Fructose 1,6-bisphosphate <-> Dihydroxyacetone phosphate + Glyceraldehyde 3-phosphate in the cytosol. Fructose-bisphosphate aldolase (EC 4.1.2.13), encoded by Aldoa or Aldoa or Aldoa or Aldoc or Aldob.
- Dihydroxyacetone phosphate <-> Glyceraldehyde 3-phosphate in the cytosol. Triose-phosphate isomerase (EC 5.3.1.1), encoded by Tpi1 or 286016.
- Glyceraldehyde 3-phosphate + Nicotinamide adenine dinucleotide + Phosphate <-> 3-Phospho-D-glyceroyl phosphate + H+ + Nicotinamide adenine dinucleotide - reduced in the cytosol. Glyceraldehyde-3-phosphate dehydrogenase (EC 1.2.1.12, 1.2.1.59), encoded by Gm13882 or Gapdhs.
- 3-Phospho-D-glyceroyl phosphate + H2O -> 3-Phospho-D-glycerate + H+ + Phosphate in the cytosol. Acylphosphatase (EC 3.6.1.7), encoded by Rwdd2a or Acyp2 or Acyp1 or Acyp1.
- 3-Phospho-D-glycerate + ATP C10H12N5O13P3 <-> 3-Phospho-D-glyceroyl phosphate + ADP C10H12N5O10P2 in the cytosol. Phosphoglycerate kinase (EC 2.7.2.3), encoded by Pgk1 or 348477 or Pgk2.
- 3-Phospho-D-glyceroyl phosphate <-> 2 3 Disphospho D glycerate C3H3O10P2 + H+ in the cytosol. Diphosphoglyceromutase (EC 5.4.2.4), encoded by Bpgm or Pgam1 or Pgam2 or Pgam2 or Bpgm.
- 2 3 Disphospho D glycerate C3H3O10P2 + H2O -> 3-Phospho-D-glycerate + Phosphate in the cytosol. Diphosphoglycerate phosphatase, encoded by Bpgm or Pgam1 or Pgam2 or Pgam2 or Bpgm.
- D-Glycerate 2-phosphate <-> 3-Phospho-D-glycerate in the cytosol. Phosphoglycerate mutase (EC 5.4.2.1, 5.4.2.11, 5.4.2.12), encoded by Bpgm or Pgam1 or Pgam2 or Pgam2 or Bpgm.
- ATP C10H12N5O13P3 + D-Glucose -> ADP C10H12N5O10P2 + D-Glucose 6-phosphate + H+ in the cytosol. Hexokinase (D-glucose:ATP) (EC 2.7.1.1, 2.7.1.2), encoded by Hk1 or Hkdc1 or Gck or Hk1 or Hk2 or Gck or Hk1 or Gck or Hk1 or Hk3 or Hk1.
- D-Glucose 6-phosphate <-> D-Fructose 6-phosphate in the cytosol. Glucose-6-phosphate isomerase (EC 5.3.1.9), encoded by Gpi1.
- ATP C10H12N5O13P3 + D-Fructose 6-phosphate -> ADP C10H12N5O10P2 + D-Fructose 1,6-bisphosphate + H+ in the cytosol. Phosphofructokinase (EC 2.7.1.11), encoded by Pfkp or Pfkl or (Pfkp and Pfkl) or (Pfkp and Pfkm) or Pfkm or (Pfkp and Pfkl) or Pfkl or (Pfkl and Pfkm) or (Pfkm and Pfkl).
- D-Fructose 1,6-bisphosphate + H2O -> D-Fructose 6-phosphate + Phosphate in the cytosol. Fructose-bisphosphatase (EC 3.1.3.11), encoded by Fbp1 or Fbp2.
- D-Glucose 1-phosphate <-> D-Glucose 6-phosphate in the cytosol. Phosphoglucomutase (EC 5.4.2.2, 5.4.2.5, 5.4.2.8), encoded by Pgm1 or Pgm2.
- Coenzyme A + Nicotinamide adenine dinucleotide + Pyruvate -> Acetyl-CoA + CO2 + Nicotinamide adenine dinucleotide - reduced in the mitochondrion. Pyruvate dehydrogenase (EC 1.2.1, 1.2.1.51, 1.2.4.1), encoded by ((Dld and Pdhx) and (Pdha2 and Pdhb) and Dlat) or ((Dld and Pdhx) and (Pdha1 and Pdhb) and Dlat).
- GTP C10H12N5O14P3 + Oxaloacetate -> CO2 + GDP C10H12N5O11P2 + Phosphoenolpyruvate in the cytosol. Phosphoenolpyruvate carboxykinase (GTP) (EC 4.1.1.32), encoded by Pck1.
- GTP C10H12N5O14P3 + Oxaloacetate -> CO2 + GDP C10H12N5O11P2 + Phosphoenolpyruvate in the mitochondrion. Phosphoenolpyruvate carboxykinase (GTP) (EC 4.1.1.32), encoded by Pck2.
- Carbamoyl phosphate + D-Glucose + H+ -> CO2 + D-Glucose 6-phosphate + Ammonium in the endoplasmic reticulum. Carbamoyl phosphate phosphotransferase, endoplasmic reticulum, encoded by G6pc1 or G6pc2 or G6pc3.
- D-Glucose 6-phosphate + H2O -> D-Glucose + Phosphate in the endoplasmic reticulum. Glucose-6-phosphate phosphatase, edoplasmic reticular (EC 3.1.3.58, 3.1.3.9), encoded by G6pc2 or G6pc1 or G6pc3.

Genes: Aacs, Acss2, Acss1, Rwdd2a, Acyp2, Acyp1, Akr1a1, Aldh3a1, Aldh7a1, Aldh1a2, Aldh3a2, 222, Aldh3b1, Aldh1a1, Aldh9a1, Aldh1a3, Aldh1b1, Aldh2, Cat, G6pc1, G6pc2, G6pc3, Bpgm, Pgam1, Pgam2, Eno1, 26237, Eno3, Eno2, Cyp2e1, Aldoa, Aldoc, Aldob, Fbp1, Fbp2, Gpd2, Gm13882, Gapdhs, Hk1, Hkdc1, Gck, Hk2, Hk3, Dld, Pdhx, Pdha2, Pdhb, Dlat, Pdha1, Pck1, Pck2, Pfkp, Pfkl, Pfkm, Gpi1, Pgk1, 348477, Pgk2, Pgm1, Pgm2, Pkm, Pklr, Tmem54, Tpi1, 286016